Pathway: Glycine, serine and threonine metabolism - Acinetobacter baumannii AB5075-UW
KEGG pathway aban00260
Organism: Acinetobacter baumannii AB5075-UW (Prokaryotes > Bacteria > other Gammaproteobacteria > Acinetobacter)
Projected from a reference pathway through KEGG orthologs, so not all of it need apply to this organism.
Class: Metabolism > Amino acid metabolism

Threonine biosynthesis, aspartate => homoserine => threonine (module M00018, complete in this genome):
1. L-Aspartate => 4-Phospho-L-aspartate. ATP + L-Aspartate <=> ADP + 4-Phospho-L-aspartate (R00480, EC 2.7.2.4). Catalysed by aspartate kinase: lysC (ABUW_2749).
2. 4-Phospho-L-aspartate => L-Aspartate 4-semialdehyde. L-Aspartate 4-semialdehyde + Orthophosphate + NADP+ <=> 4-Phospho-L-aspartate + NADPH + H+ (R02291, EC 1.2.1.11). Catalysed by aspartate-semialdehyde dehydrogenase: asd (ABUW_3451).
3. L-Aspartate 4-semialdehyde <=> L-Homoserine. L-Homoserine + NAD+ <=> L-Aspartate 4-semialdehyde + NADH + H+ (R01773, EC 1.1.1.3). Catalysed by homoserine dehydrogenase: ABUW_2120, hom (ABUW_3636). Alternatively: L-Homoserine + NADP+ <=> L-Aspartate 4-semialdehyde + NADPH + H+ (R01775, EC 1.1.1.3). Catalysed by homoserine dehydrogenase: ABUW_2120, hom.
4. L-Homoserine => O-Phospho-L-homoserine. ATP + L-Homoserine <=> ADP + O-Phospho-L-homoserine (R01771, EC 2.7.1.39). Catalysed by phosphoserine / homoserine phosphotransferase: thrH (ABUW_0723); homoserine kinase type II: ABUW_0241.
5. O-Phospho-L-homoserine => L-Threonine. O-Phospho-L-homoserine + H2O <=> L-Threonine + Orthophosphate (R01466, EC 4.2.3.1). Catalysed by threonine synthase: thrC (ABUW_3637).

Serine biosynthesis, glycerate-3P => serine (module M00020, complete in this genome):
1. 3-Phospho-D-glycerate <=> 3-Phosphonooxypyruvate. 3-Phospho-D-glycerate + NAD+ <=> 3-Phosphonooxypyruvate + NADH + H+ (R01513, EC 1.1.1.95). Catalysed by D-3-phosphoglycerate dehydrogenase / 2-oxoglutarate reductase: serA (ABUW_0331).
2. 3-Phosphonooxypyruvate <=> O-Phospho-L-serine. O-Phospho-L-serine + 2-Oxoglutarate <=> 3-Phosphonooxypyruvate + L-Glutamate (R04173, EC 2.6.1.52). Catalysed by phosphoserine aminotransferase: serC (ABUW_0969).
3. O-Phospho-L-serine => L-Serine. O-Phospho-L-serine + H2O <=> L-Serine + Orthophosphate (R00582, EC 3.1.3.3). Catalysed by phosphoserine phosphatase: serB (ABUW_0097); phosphoserine / homoserine phosphotransferase: thrH.

Betaine biosynthesis, choline => betaine (module M00555, complete in this genome):
1. Choline => Betaine aldehyde. Choline + Acceptor <=> Betaine aldehyde + Reduced acceptor (R01025, EC 1.1.99.1). Catalysed by choline dehydrogenase: betA (ABUW_2972).
2. Betaine aldehyde => Betaine. Betaine aldehyde + NAD+ + H2O <=> Betaine + NADH + 2 H+ (R02565, EC 1.2.1.8). Catalysed by betaine-aldehyde dehydrogenase: ydcW (ABUW_2802), betB (ABUW_2971). Alternatively: Betaine aldehyde + NADP+ + H2O <=> Betaine + NADPH + 2 H+ (R02566, EC 1.2.1.8). Catalysed by betaine-aldehyde dehydrogenase: ydcW, betB.

Further reactions:
* L-Aspartate 4-semialdehyde => L-2,4-Diaminobutanoate. L-Glutamate + L-Aspartate 4-semialdehyde <=> 2-Oxoglutarate + L-2,4-Diaminobutanoate (R06977, EC 2.6.1.76). Catalysed by diaminobutyrate-2-oxoglutarate transaminase: dat (ABUW_1109).
* Glycine <=> L-Serine. 5,10-Methylenetetrahydrofolate + Glycine + H2O <=> Tetrahydrofolate + L-Serine (R00945, EC 2.1.2.1). Catalysed by glycine hydroxymethyltransferase: glyA (ABUW_1333).
* L-Serine => Pyruvate. L-Serine <=> Pyruvate + Ammonia (R00220, EC 4.3.1.17, 4.3.1.19). Catalysed by L-serine dehydratase: sdaA (ABUW_2537); threonine dehydratase: ilvA2 (ABUW_0706), ilvA1 (ABUW_1806).
* Dihydrolipoylprotein => Lipoylprotein. Dihydrolipoylprotein + NAD+ <=> Lipoylprotein + NADH + H+ (R03815, EC 1.8.1.4). Catalysed by dihydrolipoyl dehydrogenase: ABUW_0513, lpdA1 (ABUW_0874), lpdA2 (ABUW_2128).
* L-2,4-Diaminobutanoate => 1,3-Diaminopropane. L-2,4-Diaminobutanoate <=> 1,3-Diaminopropane + CO2 (R07650, EC 4.1.1.86). Catalysed by L-2,4-diaminobutyrate decarboxylase: ddc (ABUW_1110).
* Aminoacetone => Methylglyoxal. Aminoacetone + H2O + Oxygen <=> Methylglyoxal + Ammonia + Hydrogen peroxide (R02529, EC 1.4.3.21). Catalysed by primary-amine oxidase: tynA (ABUW_1867).
* L-Allothreonine => L-2-Amino-3-oxobutanoic acid. L-Allothreonine + NADP+ <=> L-2-Amino-3-oxobutanoic acid + NADPH + H+ (R10851, EC 1.1.1.381). Catalysed by 3-hydroxy acid dehydrogenase / malonic semialdehyde reductase: ABUW_1038.
* L-Threonine => 2-Oxobutanoate. L-Threonine <=> 2-Oxobutanoate + Ammonia (R00996, EC 4.3.1.19). Catalysed by threonine dehydratase: ilvA2, ilvA1.
* L-Serine <=> D-Serine (R00589, EC 5.1.1.10). Catalysed by amino-acid racemase: ABUW_1519.
* D-Serine <=> Pyruvate. D-Serine <=> Pyruvate + Ammonia (R00221, EC 4.3.1.18). Catalysed by D-serine dehydratase: dsdA (ABUW_2924).
* L-Serine => Phosphatidylserine. CDP-diacylglycerol + L-Serine <=> CMP + Phosphatidylserine (R01800, EC 2.7.8.8). Catalysed by CDP-diacylglycerol---serine O-phosphatidyltransferase: pssA (ABUW_0472).
* L-Serine => L-Tryptophan. L-Serine + Indoleglycerol phosphate <=> L-Tryptophan + D-Glyceraldehyde 3-phosphate + H2O (R02722, EC 4.2.1.20). Catalysed by tryptophan synthase alpha chain: trpA (ABUW_0622); tryptophan synthase beta chain: trpB1 (ABUW_0617), trpB2 (ABUW_2138).
* D-Glycerate <=> Hydroxypyruvate. D-Glycerate + NAD+ <=> Hydroxypyruvate + NADH + H+ (R01388, EC 1.1.1.81). Catalysed by glyoxylate/hydroxypyruvate/2-ketogluconate reductase: tkrA (ABUW_1449).
* D-Glycerate <=> Hydroxypyruvate. D-Glycerate + NADP+ <=> Hydroxypyruvate + NADPH + H+ (R01392, EC 1.1.1.79, 1.1.1.81). Catalysed by glyoxylate/hydroxypyruvate/2-ketogluconate reductase: tkrA.
* D-Glycerate => 2-Phospho-D-glycerate. D-Glycerate + ATP <=> 2-Phospho-D-glycerate + ADP (R08572, EC 2.7.1.165). Catalysed by glycerate 2-kinase: ABUW_0943.
* 2-Phospho-D-glycerate <=> 3-Phospho-D-glycerate (R01518, EC 5.4.2.12). Catalysed by 2,3-bisphosphoglycerate-independent phosphoglycerate mutase: gpmI (ABUW_3643).

Other genes on the map:
* gcvH (ABUW_2283): (GenBank) glycine cleavage system H protein [K02437]

Modules complete in this genome:
* Serine biosynthesis, glycerate-3P => serine (M00020)
* Threonine biosynthesis, aspartate => homoserine => threonine (M00018)
* Betaine biosynthesis, choline => betaine (M00555)
